Fructose and mannose metabolism in Lachnoanaerobaculum saburreum DNF00896
Subsystem of AGORA2 Lachnoanaerobaculum saburreum DNF00896, a genome-scale metabolic model of Lachnoanaerobaculum saburreum DNF00896, version 2.01. It holds 7 reactions and 11 genes.
Reactions are grouped by the subsystem they have in other AGORA2 strains.

1. D-Fructose 1-Phosphate D-Glyceraldehyde-3-Phosphate-Lyase, EC 4.1.2.13
   D-Fructose 1-phosphate <=> Dihydroxyacetone phosphate + D-Glyceraldehyde  (cytoplasm)
   Genes: HMPREF1866_RS04305 or HMPREF1866_RS12425 or HMPREF1866_RS07485 or HMPREF1866_RS04295 or HMPREF1866_RS07890
   Rhea 30854; KEGG R02568; MetaNetX MNXR99460

2. L-fuculose 1-phosphate aldolase, EC 4.1.2.17
   L-Fuculose 1-phosphate <=> Dihydroxyacetone phosphate + (S)-lactaldehyde  (cytoplasm)
   Genes: HMPREF1866_RS09320
   MetaNetX MNXR82812

3. L-fucose isomerase, EC 5.3.1.25
   L-fucose <=> L-fuculose  (cytoplasm)
   Genes: HMPREF1866_RS09325
   MetaNetX MNXR2192

4. L-fuculokinase, EC 2.7.1.51
   ATP + L-fuculose => ADP + L-Fuculose 1-phosphate + H+  (cytoplasm)
   Genes: HMPREF1866_RS09330
   MetaNetX MNXR2193

5. Hexokinase (D-Fructose:ATP), EC 2.7.1.1, 2.7.1.4
   ATP + D-Fructose => ADP + D-Fructose 6-phosphate + H+  (cytoplasm)
   Genes: HMPREF1866_RS10385
   KEGG R00867; MetaNetX MNXR100614

6. Alpha-galactosidase (EC 3.2.1.22)
   H2O + mannotriose (beta-1,4) <=> D-Galactose + Melibiose  (cytoplasm)
   Genes: HMPREF1866_RS02425
   MetaNetX MNXR79744

7. Phosphomannomutase, EC 5.4.2.8
   D-Mannose 1-phosphate <=> D-Mannose 6-phosphate  (cytoplasm)
   Genes: HMPREF1866_RS10340
   Rhea 11143; KEGG R01818; MetaNetX MNXR101729

Genes: HMPREF1866_RS04305, HMPREF1866_RS12425, HMPREF1866_RS07485, HMPREF1866_RS04295, HMPREF1866_RS07890, HMPREF1866_RS09325, HMPREF1866_RS09330, HMPREF1866_RS09320, HMPREF1866_RS10385, HMPREF1866_RS02425, HMPREF1866_RS10340